# Cardiolipin Biosynthesis CL(a-13:0/i-24:0/i-17:0/i-24:0) (SMP0049014, PW049922)

Organism: Homo sapiens
Category: Disease

## Summary
Cardiolipin (CL) is an important component of the inner mitochondrial membrane where it constitutes about 20% of the total lipid composition. It is essential for the optimal function of numerous enzymes that are involved in mitochondrial energy metabolism. (Wikipedia) Cardiolipin biosynthesis occurs mainly in the mitochondria, but there also exists an alternative synthesis route for CDP-diacylglycerol that takes place in the endoplasmic reticulum. This second route may supplement this pathway. All membrane-localized enzymes are coloured dark green in the image. First, dihydroxyacetone phosphate (or glycerone phosphate) from glycolysis is used by the cytosolic enzyme glycerol-3-phosphate dehydrogenase [NAD(+)] to synthesize sn-glycerol 3-phosphate. Second, the mitochondrial outer membrane enzyme glycerol-3-phosphate acyltransferase esterifies an acyl-group to the sn-1 position of sn-glycerol 3-phosphate to form 1-acyl-sn-glycerol 3-phosphate (lysophosphatidic acid or LPA). Third, the enzyme 1-acyl-sn-glycerol-3-phosphate acyltransferase converts LPA into phosphatidic acid (PA or 1,2-diacyl-sn-glycerol 3-phosphate) by esterifying an acyl-group to the sn-2 position of the glycerol backbone. PA is then transferred to the inner mitochondrial membrane to continue cardiolipin synthesis. Fourth, magnesium-dependent phosphatidate cytidylyltransferase catalyzes the conversion of PA into CDP-diacylglycerol. Fifth, CDP-diacylglycerol--glycerol-3-phosphate 3-phosphatidyltransferase synthesizes phosphatidylglycerophosphate (PGP). Sixth, phosphatidylglycerophosphatase and protein-tyrosine phosphatase dephosphorylates PGP to form phosphatidylglycerol (PG). Last, cardiolipin synthase catalyzes the synthesis of cardiolipin by transferring a phosphatidyl group from a second CDP-diacylglycerol to PG. It requires a divalent metal cation cofactor. Newly synthesized cardiolipins undergo remodeling, a process carried out by the enzyme tafazzin. A mutated tafazzin gene disrupts this post-synthetic remodeling and causes Barth syndrome (BTHS), an X-linked human disease (PMID: 16973164). BTHS patients seem to lack acyl specificity and consequently, many potential cardiolipin species can exist (PMID: 16226238).

## Proteins
Phosphatidate cytidylyltransferase 2 (CDS2, O95674); Cardiolipin synthase (CRLS1, Q9UJA2); CDP-diacylglycerol--glycerol-3-phosphate 3-phosphatidyltransferase, mitochondrial (PGS1, Q32NB8); Glycerol-3-phosphate acyltransferase 1, mitochondrial (GPAM, Q9HCL2); Glycerol-3-phosphate dehydrogenase [NAD(+)], cytoplasmic (GPD1, P21695); Phosphatidylglycerophosphatase and protein-tyrosine phosphatase 1 (PTPMT1, Q8WUK0); 1-acyl-sn-glycerol-3-phosphate acyltransferase epsilon (AGPAT5, Q9NUQ2)

## Metabolites
Anteisotridecanoyl-CoA; CDP-DG(a-13:0/i-24:0); CDP-DG(i-17:0/i-24:0); CL(a-13:0/i-24:0/i-17:0/i-24:0); Coenzyme A; Cytidine monophosphate; Cytidine triphosphate; Dihydroxyacetone phosphate; Glycerol 3-phosphate; Hydrogen Ion; Isotetracosanoyl-CoA; LPA(a-13:0/0:0); NAD; NADH; PA(a-13:0/i-24:0); PG(a-13:0/i-24:0); PGP(a-13:0/i-24:0); Phosphate; Pyrophosphate; Water

## Reactions
1. NADH + Dihydroxyacetone phosphate + Hydrogen Ion => NAD + Glycerol 3-phosphate; catalyst: Glycerol-3-phosphate dehydrogenase [NAD(+)], cytoplasmic (GPD1)
2. Anteisotridecanoyl-CoA + Glycerol 3-phosphate => Coenzyme A + LPA(a-13:0/0:0); catalyst: Glycerol-3-phosphate acyltransferase 1, mitochondrial (GPAM)
3. Isotetracosanoyl-CoA + LPA(a-13:0/0:0) => Coenzyme A + PA(a-13:0/i-24:0); catalyst: 1-acyl-sn-glycerol-3-phosphate acyltransferase epsilon (AGPAT5)
4. PA(a-13:0/i-24:0) + Cytidine triphosphate => CDP-DG(a-13:0/i-24:0) + Pyrophosphate; catalyst: Phosphatidate cytidylyltransferase 2 (CDS2); EC 2.7.7.41
5. CDP-DG(a-13:0/i-24:0) + Glycerol 3-phosphate => Cytidine monophosphate + PGP(a-13:0/i-24:0); catalyst: CDP-diacylglycerol--glycerol-3-phosphate 3-phosphatidyltransferase, mitochondrial (PGS1); EC 2.7.8.5
6. Water + PGP(a-13:0/i-24:0) => PG(a-13:0/i-24:0) + Phosphate; catalyst: Phosphatidylglycerophosphatase and protein-tyrosine phosphatase 1 (PTPMT1)
7. PG(a-13:0/i-24:0) + CDP-DG(i-17:0/i-24:0) => Cytidine monophosphate + CL(a-13:0/i-24:0/i-17:0/i-24:0); catalyst: Cardiolipin synthase (CRLS1)

## Linked pathways
Glycolysis via Dihydroxyacetone phosphate

## References
PMID 16678169, PMID 21173190, PMID 22409430, PMID 18238778, PMID 16460752, PMID 24549054, PMID 7772607, PMID 14702039, PMID 17974005